Glyoxylate and dicarboxylate metabolism in Listeria monocytogenes serotype 1/2a str. 08-7669
Subsystem of 1196186.3 (emmamglass/PATHGENN), a genome-scale metabolic model of Listeria monocytogenes serotype 1/2a str. 08-7669. It holds 7 reactions and 16 genes.
The model file names no subsystems; reactions are grouped by the subsystem or pathway that their identifiers have in BiGG, VMH, KEGG or MetaCyc, so a group may be only a fragment of its pathway.
The model names genes by KEGG entries, such as lmn:LM5578_1511. These are probably homologs, not this organism's own genes.

1. Aminomethyltransferase, EC 1.4.4.2, 1.8.1.4, 2.1.2.10
   Glycine + Tetrahydrofolate + NAD ⇌ NADH + CO2 + NH3 + 5-10-Methylenetetrahydrofolate  (cytosol)
   Genes: lmn:LM5578_1511 or lmo:lmo2425 or lmo:lmo1350 or lmt:LMRG_00798 or lmn:LM5578_1488 or lmo:lmo1055

2. Nad+ Oxidoreductase, EC 1.17.1.9, 1.2.1.2
   NAD + Formate → NADH + CO2  (cytosol)
   Genes: lmn:LM5578_2783 or mff:MFFC18_30690

3. 2-Keto-4-Hydroxyglutaric Aldolase, EC 4.1.3.16, 4.1.3.42
   4-Hydroxy-2-oxoglutarate ⇌ Pyruvate + Glyoxalate  (cytosol)
   Genes: lmr:LMR479A_2079

4. Glycolate dehydrogenase (NAD), EC 1.1.1.26, 1.1.1.29, 1.1.99.14
   Glycolate + NAD ⇌ Glyoxalate + NADH + H+  (cytosol)
   Genes: lmn:LM5578_2936 or kro:BVG79_p1000110

5. CAT, EC 1.11.1.21, 1.11.1.6
   2 H2O2 → 2 H2O + O2  (cytosol)
   Genes: rsa:RSal33209_0845 or lmn:LM5578_0074

6. Phosphoglycolate Phosphatase, Glyoxysomal, EC 3.1.3.18
   2-Phosphoglycolate + H2O → Phosphate + Glycolate  (cytosol)
   Genes: lwi:UE46_00685 or lsi:HN6_01249

7. Hydroxypyruvate Aldose-Ketose-Isomerase, EC 5.3.1.22
   Hydroxypyruvate ⇌ Tartronate semialdehyde  (cytosol)
   Genes: cohn:KCTCHS21_10200